ftINIT_iMiceBrain (BaloniLab/iMiceBrain): Vitamin C metabolism
Organism: Mus musculus
3 reactions and 11 genes.

- Nicotinamide Adenine Dinucleotide Phosphate - Reduced + Dehydroascorbide -> Nicotinamide Adenine Dinucleotide Phosphate + L-Ascorbate in the cytoplasm. Dehydroascorbate Reductase, encoded by Glrx or Glrx2.
- Nicotinamide Adenine Dinucleotide Phosphate + L-Gulono-1,4-Lactone <-> Proton + Nicotinamide Adenine Dinucleotide Phosphate - Reduced + D-Glucurono-6,3-Lactone in the cytoplasm. Glucuronolactone reductase (EC 1.1.1.20), no gene assigned.
- 2 Water + Nicotinamide Adenine Dinucleotide + D-Glucurono-6,3-Lactone -> 3 Proton + Nicotinamide Adenine Dinucleotide - Reduced + D-Glucarate in the cytoplasm. D-Glucuronolactone:NAD+ oxidoreductase (EC 1.2.1.3), encoded by Aldh9a1 or Aldh1a3 or Aldh3a2 or Aldh1a2 or Aldh3a1 or Aldh1a1 or Aldh3b1 or Aldh3b3 or Aldh3b2.

Genes: Glrx, Glrx2, Aldh9a1, Aldh1a3, Aldh3a2, Aldh1a2, Aldh3a1, Aldh1a1, Aldh3b1, Aldh3b3, Aldh3b2